PHAs Metabolism in an organism or community that the file does not name
Subsystem of universe_draft (cdanielmachado/carveme), a genome-scale metabolic model of an organism or community that the file does not name. It holds 27 reactions.
The model file names no subsystems; reactions are grouped by the subsystem or pathway that their identifiers have in BiGG, VMH, KEGG or MetaCyc, so a group may be only a fragment of its pathway.

1. 3 Hydroxyacyl ACPCoA Transacylase (3HAACOAT100)
   (R)-3-Hydroxydecanoyl-[acyl-carrier protein] + CoA <=> Acyl carrier protein + (R)-Hydroxydecanoyl-CoA  (cytosol)

2. 3 Hydroxyacyl ACPCoA Transacylase (3HAACOAT120)
   (R)-3-Hydroxydodecanoyl-[acyl-carrier protein] + CoA <=> Acyl carrier protein + (R)-3-Hydroxydodecanoyl-CoA  (cytosol)

3. 3 Hydroxyacyl ACPCoA Transacylase (3HAACOAT121)
   (R)-3-hydroxy-cis-dodec-5-enoyl-[acyl-carrier protein] + CoA <=> Acyl carrier protein + (R)-Hydroxydodecanoyl-5-en-CoA  (cytosol)

4. 3 Hydroxyacyl ACPCoA Transacylase (3HAACOAT140)
   (R)-3-Hydroxytetradecanoyl-[acyl-carrier protein] + CoA <=> Acyl carrier protein + (R)-3-hydroxytetradecanoyl-coa  (cytosol)

5. 3 Hydroxyacyl ACPCoA Transacylase (3HAACOAT141)
   (R)-3-hydroxy-cis-myristol-7-eoyl-[acyl-carrier protein] + CoA <=> Acyl carrier protein + (R)-3-hydroxy-cis-myristol-7-eoyl-CoA  (cytosol)

6. 3 Hydroxyacyl ACPCoA Transacylase (3HAACOAT60)
   (R)-3-Hydroxyhexanoyl-[acyl-carrier protein] + CoA <=> Acyl carrier protein + (R)-Hydroxyhexanoyl-CoA  (cytosol)

7. 3 Hydroxyacyl ACPCoA Transacylase (3HAACOAT80)
   (R)-3-Hydroxyoctanoyl-[acyl-carrier protein] + CoA <=> Acyl carrier protein + (R)-Hydroxyoctanoyl-CoA  (cytosol)

8. DPHAPC80
   CoA + C8:0-Medium-chain length Polyhydroxyalkanoate. <=> (R)-Hydroxyoctanoyl-CoA + Medium-chain length Polyhydroxyalkanoate growing.  (cytosol)

9. PHAPC80
   (R)-Hydroxyoctanoyl-CoA + Medium-chain length Polyhydroxyalkanoate growing. <=> CoA + C8:0-Medium-chain length Polyhydroxyalkanoate.  (cytosol)

10. PHA
   C10:0-Medium-chain length Polyhydroxyalkanoate. + C12:0-Medium-chain length Polyhydroxyalkanoate. + C6:0-Medium-chain length Polyhydroxyalkanoate + C8:0-Medium-chain length Polyhydroxyalkanoate. <=> Medium-chain length Polyhydroxyalkanoate (Total)  (cytosol)

11. 3R  3 Hydroxyacyl CoANADP oxidoreductase (RHACOAR80), EC 1.1.1.36
   3-Oxooctanoyl-CoA + H+ + NADPH <=> NADP+ + (R)-Hydroxyoctanoyl-CoA  (cytosol)

12. DPHAPC100
   CoA + C10:0-Medium-chain length Polyhydroxyalkanoate. <=> (R)-Hydroxydecanoyl-CoA + Medium-chain length Polyhydroxyalkanoate growing.  (cytosol)

13. PHAPC100
   (R)-Hydroxydecanoyl-CoA + Medium-chain length Polyhydroxyalkanoate growing. <=> CoA + C10:0-Medium-chain length Polyhydroxyalkanoate.  (cytosol)

14. 3R  3 Hydroxyacyl CoANADP oxidoreductase (RHACOAR100), EC 1.1.1.36
   3-Oxodecanoyl-CoA + H+ + NADPH <=> NADP+ + (R)-Hydroxydecanoyl-CoA  (cytosol)

15. DPHAPC120
   CoA + C12:0-Medium-chain length Polyhydroxyalkanoate. <=> (R)-3-Hydroxydodecanoyl-CoA + Medium-chain length Polyhydroxyalkanoate growing.  (cytosol)

16. PHAPC120
   (R)-3-Hydroxydodecanoyl-CoA + Medium-chain length Polyhydroxyalkanoate growing. <=> CoA + C12:0-Medium-chain length Polyhydroxyalkanoate.  (cytosol)

17. R  Hydroxyacyl CoANADP oxidoreductase (RHACOAR120)
   3-Oxododecanoyl-CoA + H+ + NADPH <=> NADP+ + (R)-3-Hydroxydodecanoyl-CoA  (cytosol)

18. DPHAPC121
   CoA + C12:1-Medium-chain length Polyhydroxyalkanoate. <=> (R)-Hydroxydodecanoyl-5-en-CoA + Medium-chain length Polyhydroxyalkanoate growing.  (cytosol)

19. PHAPC121
   (R)-Hydroxydodecanoyl-5-en-CoA + Medium-chain length Polyhydroxyalkanoate growing. <=> CoA + C12:1-Medium-chain length Polyhydroxyalkanoate.  (cytosol)

20. DPHAPC140
   CoA + C14:0-Medium-chain length Polyhydroxyalkanoate. <=> (R)-3-hydroxytetradecanoyl-coa + Medium-chain length Polyhydroxyalkanoate growing.  (cytosol)

21. PHAPC140
   (R)-3-hydroxytetradecanoyl-coa + Medium-chain length Polyhydroxyalkanoate growing. <=> CoA + C14:0-Medium-chain length Polyhydroxyalkanoate.  (cytosol)

22. 3R  3 Hydroxyacyl CoANADP oxidoreductase (RHACOAR140), EC 1.1.1.36
   3-Oxotetradecanoyl-CoA + H+ + NADPH <=> NADP+ + (R)-3-hydroxytetradecanoyl-coa  (cytosol)

23. DPHAPC141
   CoA + C14:1-Medium-chain length Polyhydroxyalkanoate. <=> (R)-3-hydroxy-cis-myristol-7-eoyl-CoA + Medium-chain length Polyhydroxyalkanoate growing.  (cytosol)

24. PHAPC141
   (R)-3-hydroxy-cis-myristol-7-eoyl-CoA + Medium-chain length Polyhydroxyalkanoate growing. <=> CoA + C14:1-Medium-chain length Polyhydroxyalkanoate.  (cytosol)

25. DPHAPC60
   CoA + C6:0-Medium-chain length Polyhydroxyalkanoate <=> (R)-Hydroxyhexanoyl-CoA + Medium-chain length Polyhydroxyalkanoate growing.  (cytosol)

26. PHAPC60
   (R)-Hydroxyhexanoyl-CoA + Medium-chain length Polyhydroxyalkanoate growing. <=> CoA + C6:0-Medium-chain length Polyhydroxyalkanoate  (cytosol)

27. 3R  3 Hydroxyacyl CoANADP oxidoreductase (RHACOAR60), EC 1.1.1.36
   3-Oxohexanoyl-CoA + H+ + NADPH <=> NADP+ + (R)-Hydroxyhexanoyl-CoA  (cytosol)